Tyrosine metabolism in Streptococcus agalactiae GB00202
Subsystem of AGORA2 Streptococcus agalactiae GB00202, a genome-scale metabolic model of Streptococcus agalactiae GB00202, version 2.01. It holds 3 reactions and 9 genes.

- 3,4-Dihydroxymandelaldehyde + H+ + NADH <=> 3,4-Dihydroxyphenylethyleneglycol + NAD+ in the cytosol. 3, 4-Dihydroxyphenylethyleneglycol:NAD+ Oxidoreductase (EC 1.1.1.1), encoded by SAG0315_RS110875 or QOR44_RS07990 [WP_001200719.1] or SAG0315_RS110870.
- ATP + H+ + Protein tyrosine <=> Protein Tyrosine Phosphate + ADP in the cytosol. ATP:[protein]-L-tyrosine O-phosphotransferase (receptor-type), encoded by WP_000162286.1 or WP_000728124.1 or WP_001215135.1 or WP_000884290.1.
- 2-Oxoglutarate + L-tyrosine <=> 3-(4-hydroxyphenyl)pyruvate + L-glutamate in the cytosol. Tyrosine Transaminase (EC 2.6.1.1, 2.6.1.5, 2.6.1.57, 2.6.1.9), encoded by 1154906.3.1003_21.peg or 1154906.3.2009_18.peg.